One subsystem of AGORA2 Enterococcus faecalis T6, a genome-scale metabolic model of Enterococcus faecalis T6, version 2.01: 24 reactions and 9 genes.

reaction | equation | compartment | EC | gene rule | PMID
Chorismate pyruvate lyase | chorismate → 4-hydroxybenzoate + Pyruvate | cytosol | 4.1.3.40 | - | -
Hydroxybenzoate octaprenyltransferase | 4-hydroxybenzoate + all-trans-Octaprenyl diphosphate → 3-Octaprenyl-4-hydroxybenzoate + Diphosphate | cytosol | 2.5.1.39 | - | -
Octaprenyl-hydroxybenzoate decarboxylase | 3-Octaprenyl-4-hydroxybenzoate + H+ → 2-Octaprenylphenol + CO2 | cytosol | 4.1.1.- | - | -
2-Octaprenylphenol hydroxylase (anaerobic) | 2-Octaprenylphenol + 2 ATP + 3 H2O + NAD+ → 2-Octaprenyl-6-hydroxyphenol + 2 ADP + 3 H+ + NADH + 2 phosphate | cytosol | - | - | -
2-octaprenyl-6-hydroxyphenol methylase | 2-Octaprenyl-6-hydroxyphenol + S-Adenosyl-L-methionine → 2-Octaprenyl-6-methoxyphenol + S-Adenosyl-L-homocysteine + H+ | cytosol | 2.1.1.222, 2.1.1.64 | - | -
2-octaprenyl-6-methoxyphenol hydroxylase (anaerobic) | 2-Octaprenyl-6-methoxyphenol + 2 ATP + 3 H2O + NAD+ → 2-Octaprenyl-6-methoxy-1,4-benzoquinol + 2 ADP + 3 H+ + NADH + 2 phosphate | cytosol | 1.14.13.- | - | -
2-Octaprenyl-6-methoxy-benzoquinol methylase | 2-Octaprenyl-6-methoxy-1,4-benzoquinol + S-Adenosyl-L-methionine → 2-Octaprenyl-3-methyl-6-methoxy- 1,4-benzoquinol + S-Adenosyl-L-homocysteine + H+ | cytosol | 2.1.1.201 | - | -
2-Octaprenyl-3-methyl-6-methoxy-1,4-benzoquinol hydroxylase (anaerobic) | 2-Octaprenyl-3-methyl-6-methoxy- 1,4-benzoquinol + 2 ATP + 3 H2O + NAD+ → 2-Octaprenyl-3-methyl-5-hydroxy-6-methoxy-1,4-benzoquinol + 2 ADP + 3 H+ + NADH + 2 phosphate | cytosol | 1.14.13.- | - | -
3-Dimethylubiquinonol 3-methyltransferase | 2-Octaprenyl-3-methyl-5-hydroxy-6-methoxy-1,4-benzoquinol + S-Adenosyl-L-methionine → S-Adenosyl-L-homocysteine + H+ + Ubiquinol-8 | cytosol | 2.1.1.64 | - | -
S-adenosylmethione,2-demthylmenaquinone methyltransferase (menaquinone 7) | S-Adenosyl-L-homocysteine + Menaquinol 7 + NADP+ → 2-Demethylmenaquinone 7 + S-Adenosyl-L-methionine + NADPH | cytosol | - | - | -
1,4-dihydroxy-2-naphthoate polyprenyltransferase | 2-Demethylmenaquinone 7 + CO2 + NADH + Diphosphate → 1,4-Dihydroxy-2-naphthoate + all-trans-Heptaprenyl diphosphate + NAD+ | cytosol | 2.5.1.74 | - | -
1,4-dihydroxy-2-naphthoate octaprenyltransferase | 1,4-Dihydroxy-2-naphthoate + all-trans-Octaprenyl diphosphate → 2-Demethylmenaquinone 8 + CO2 + H+ + Diphosphate | cytosol | - | 1169291.3.1790.peg or 1169291.3.2691.peg | -
S-adenosylmethione:2-demthylmenaquinone methyltransferase (menaquinone 8) | 2-Demethylmenaquinone 8 + S-Adenosyl-L-methionine ⇌ S-Adenosyl-L-homocysteine + H+ + Menaquinone 8 | cytosol | - | - | -
1,4-dihydroxy-2-naphthoate octaprenyltransferase | 1,4-Dihydroxy-2-naphthoate + H+ + all-trans-Octaprenyl diphosphate → 2-Demethylmenaquinol 8 + CO2 + Diphosphate | cytosol | 2.5.1.74 | - | -
S-adenosylmethione:2-demthylmenaquinole methyltransferase (menaquinone 8) | 2-Demethylmenaquinol 8 + S-Adenosyl-L-methionine → S-Adenosyl-L-homocysteine + H+ + Menaquinol 8 | cytosol | 2.1.1.163 | - | -
2 succinyl 6 hydroxy 2 4 cyclohexadiene 1 carboxylate synthase | 2-Oxoglutarate + H+ + Isochorismate ⇌ 2-Succinyl-6-hydroxy-2,4-cyclohexadiene-1-carboxylate + CO2 + Pyruvate | cytosol | 4.2.99.20, 2.2.1.9 | - | -
O-succinylbenzoate-CoA synthase | 2-Succinyl-6-hydroxy-2,4-cyclohexadiene-1-carboxylate → H2O + o-Succinylbenzoate | cytosol | 4.2.1.- | 1169291.3.553.peg | -
o-succinylbenzoate-CoA ligase | ATP + CoA + o-Succinylbenzoate → AMP + Diphosphate + O-Succinylbenzoyl-CoA | cytosol | 6.2.1.26 | 1169291.3.549.peg | -
1,4-dihydroxy-2-naphthoyl-CoA synthase | H+ + O-Succinylbenzoyl-CoA → 1,4-Dihydroxy-2-naphthoyl-CoA + H2O | cytosol | - | WMM_RS06475 | -
1,4-dihydroxy-2-naphthoyl-CoA hydrolase | 1,4-Dihydroxy-2-naphthoyl-CoA + H2O → CoA + 1,4-Dihydroxy-2-naphthoate + H+ | cytosol | - | - | -
naphthoate synthase | O-Succinylbenzoyl-CoA → CoA + 1,4-Dihydroxy-2-naphthoate | cytosol | 4.1.3.36 | 1169291.3.548.peg | -
isochorismate synthase | chorismate ⇌ Isochorismate | cytosol | 5.4.99.6 | 1169291.3.550.peg | -
2-succinyl-5-enolpyruvyl-6-hydroxy-3-cyclohexene-1-carboxylic-acid synthase | 2-Oxoglutarate + H+ + Isochorismate → 2-Succinyl-5-enolpyruvyl-6-hydroxy-3-cyclohexene-1-carboxylate + CO2 | cytosol | 2.2.1.9 | 1169291.3.551.peg | -
2-succinyl-6-hydroxy-2,4-cyclohexadiene-1-carboxylate synthase | 2-Succinyl-5-enolpyruvyl-6-hydroxy-3-cyclohexene-1-carboxylate → 2-Succinyl-6-hydroxy-2,4-cyclohexadiene-1-carboxylate + Pyruvate | cytosol | 4.2.99.20 | 1169291.3.552.peg | -

Subsystem: Ubiquinone and other terpenoid-quinone biosynthesis